Pathway: Metabolic pathways - Salmonella enterica subsp. enterica serovar Heidelberg 41578 (part 6 of 10)
KEGG pathway seeh01100
Organism: Salmonella enterica subsp. enterica serovar Heidelberg 41578 (Prokaryotes > Bacteria > Enterobacteria > Salmonella)
The steps and any description are KEGG's general ones. This genome's genes are matched to them by orthology.

[Menaquinone biosynthesis, chorismate (+ polyprenyl-PP) => menaquinol (module M00116, partly present)]
1) Chorismate <=> Isochorismate (R01717, EC 5.4.4.2). Catalysed by isochorismate synthase: SEEH1578_12405; menaquinone-specific isochorismate synthase: SEEH1578_20830.
2) Isochorismate <=> 2-Succinyl-5-enolpyruvyl-6-hydroxy-3-cyclohexene-1-carboxylate. Reaction R08165. No gene is listed for this step.
3) 2-Succinyl-5-enolpyruvyl-6-hydroxy-3-cyclohexene-1-carboxylate <=> (1R,6R)-6-Hydroxy-2-succinylcyclohexa-2,4-diene-1-carboxylate. 2-Succinyl-5-enolpyruvyl-6-hydroxy-3-cyclohexene-1-carboxylate <=> (1R,6R)-6-Hydroxy-2-succinylcyclohexa-2,4-diene-1-carboxylate + Pyruvate (R08166, EC 4.2.99.20). Catalysed by 2-succinyl-6-hydroxy-2,4-cyclohexadiene-1-carboxylate synthase: SEEH1578_20815.
4) (1R,6R)-6-Hydroxy-2-succinylcyclohexa-2,4-diene-1-carboxylate <=> 2-Succinylbenzoate. 2-Succinylbenzoate + H2O <=> (1R,6R)-6-Hydroxy-2-succinylcyclohexa-2,4-diene-1-carboxylate (R04031, EC 4.2.1.113). Catalysed by o-succinylbenzoate synthase: SEEH1578_20805.
5) 2-Succinylbenzoate <=> 2-Succinylbenzoyl-CoA. ATP + 2-Succinylbenzoate + CoA <=> AMP + Diphosphate + 2-Succinylbenzoyl-CoA (R04030, EC 6.2.1.26). Catalysed by o-succinylbenzoate---CoA ligase: SEEH1578_20800.
6) 2-Succinylbenzoyl-CoA <=> 1,4-Dihydroxy-2-naphthoyl-CoA. 2-Succinylbenzoyl-CoA <=> 1,4-Dihydroxy-2-naphthoyl-CoA + H2O (R07263, EC 4.1.3.36). Catalysed by naphthoate synthase: SEEH1578_20810.
7) 1,4-Dihydroxy-2-naphthoyl-CoA <=> 1,4-Dihydroxy-2-naphthoate. 1,4-Dihydroxy-2-naphthoyl-CoA + H2O <=> 1,4-Dihydroxy-2-naphthoate + CoA (R07262, EC 3.1.2.28). Catalysed by 1,4-dihydroxy-2-naphthoyl-CoA hydrolase: SEEH1578_16055.
8) 1,4-Dihydroxy-2-naphthoate + all-trans-Polyprenyl diphosphate <=> Demethylmenaquinol. all-trans-Polyprenyl diphosphate + 1,4-Dihydroxy-2-naphthoate <=> Demethylmenaquinol + Diphosphate + CO2 (R10757, EC 2.5.1.74). Catalysed by 1,4-dihydroxy-2-naphthoate polyprenyltransferase: SEEH1578_06715.
9) Demethylmenaquinol <=> Menaquinol. Demethylmenaquinol + S-Adenosyl-L-methionine <=> Menaquinol + S-Adenosyl-L-homocysteine (R09736, EC 2.1.1.163). Catalysed by demethylmenaquinone methyltransferase / 2-methoxy-6-polyprenyl-1,4-benzoquinol methylase: ubiE.

[Cobalamin biosynthesis, aerobic, uroporphyrinogen III => precorrin 2 => cobyrinate a,c-diamide (module M00925, partly present)]
1) Uroporphyrinogen III <=> Precorrin 2. Reaction R03194 (cysG, SEEH1578_05775), as in step 6 of module M00846.
2) Precorrin 2 <=> Precorrin 3A. S-Adenosyl-L-methionine + Precorrin 2 <=> S-Adenosyl-L-homocysteine + Precorrin 3A + H+ (R03948, EC 2.1.1.130). Catalysed by precorrin-2/cobalt-factor-2 C20-methyltransferase: SEEH1578_19400.
3) Precorrin 3A <=> Precorrin 3B. Reaction R05217. No gene is listed for this step.
4) Precorrin 3B <=> Precorrin 4. S-Adenosyl-L-methionine + Precorrin 3B <=> S-Adenosyl-L-homocysteine + Precorrin 4 (R05180, EC 2.1.1.131). Catalysed by precorrin-3B C17-methyltransferase / cobalt-factor III methyltransferase: cbiH.
5) Precorrin 4 <=> Precorrin 5. S-Adenosyl-L-methionine + Precorrin 4 <=> S-Adenosyl-L-homocysteine + Precorrin 5 (R05181, EC 2.1.1.133). Catalysed by precorrin-4/cobalt-precorrin-4 C11-methyltransferase: cbiF.
6) Precorrin 5 <=> Precorrin 6X. Reaction R05219. No gene is listed for this step.
7) Precorrin 6X <=> Precorrin 6Y. Precorrin 6Y + NADP+ <=> Precorrin 6X + NADPH + H+ (R05150, EC 1.3.1.54). Catalysed by precorrin-6A/cobalt-precorrin-6A reductase: SEEH1578_19410.
8) Precorrin 6Y <=> Precorrin 8X. Reaction R05149. No gene is listed for this step.
9) Precorrin 8X <=> Hydrogenobyrinate (R05177, EC 5.4.99.61). Catalysed by precorrin-8X/cobalt-precorrin-8 methylmutase: cbiC.
10) Hydrogenobyrinate <=> Hydrogenobyrinate a,c diamide. Hydrogenobyrinate + 2 L-Glutamine + 2 ATP + 2 H2O <=> Hydrogenobyrinate a,c diamide + 2 Orthophosphate + 2 L-Glutamate + 2 ADP (R05224, EC 6.3.5.9). Catalysed by cobyrinic acid a,c-diamide synthase: SEEH1578_19455.
11) Hydrogenobyrinate a,c diamide <=> Cob(II)yrinate a,c diamide. Reaction R05227. No gene is listed for this step.

[Galacturonate degradation, bacteria, galacturonate => pyruvate + glyceraldehyde-3P (module M00631, partly present)]
1) D-Galacturonate <=> D-Tagaturonate (R01983, EC 5.3.1.12). Catalysed by glucuronate isomerase: SEEH1578_01820.
2) D-Tagaturonate <=> D-Altronate. Reaction R02555. No gene is listed for this step.
3) D-Altronate <=> 2-Dehydro-3-deoxy-D-gluconate. D-Altronate <=> 2-Dehydro-3-deoxy-D-gluconate + H2O (R01540, EC 4.2.1.7). Catalysed by altronate dehydratase small subunit: SEEH1578_12680; altronate dehydratase large subunit: SEEH1578_12685.
4) 2-Dehydro-3-deoxy-D-gluconate <=> 2-Dehydro-3-deoxy-6-phospho-D-gluconate. Reaction R01541 (SEEH1578_04140), as in step 4 of module M00061.
5) 2-Dehydro-3-deoxy-6-phospho-D-gluconate <=> Pyruvate + D-Glyceraldehyde 3-phosphate. Reaction R05605 (SEEH1578_18730, SEEH1578_04985), as in step 5 of module M00061.

[Adenine ribonucleotide degradation, AMP => Urate (module M00958, partly present)]
1) AMP <=> IMP. Reaction R00181. No gene is listed for this step.
2) IMP <=> Inosine. IMP + H2O <=> Inosine + Orthophosphate (R01126, EC 3.1.3.5, 3.1.3.-). Catalysed by 5'-nucleotidase: SEEH1578_12805; 5'/3'-nucleotidase: surE (SEEH1578_23445); 5'-nucleotidase / UDP-sugar diphosphatase: ushA (SEEH1578_11910); GMP/IMP 5'-nucleotidase: SEEH1578_03560.
3) From the substrate of step 1: AMP <=> Adenosine. AMP + H2O <=> Adenosine + Orthophosphate (R00183, EC 3.1.3.5). Catalysed by 5'-nucleotidase: SEEH1578_12805; 5'/3'-nucleotidase: surE; 5'-nucleotidase / UDP-sugar diphosphatase: ushA.
4) Adenosine <=> Inosine. Adenosine + H2O <=> Inosine + Ammonia (R01560, EC 3.5.4.4). Catalysed by adenosine deaminase: SEEH1578_16545; purine-nucleoside/S-methyl-5'-thioadenosine phosphorylase / adenosine deaminase: SEEH1578_22345.
5) Inosine <=> Hypoxanthine. Inosine + Orthophosphate <=> Hypoxanthine + alpha-D-Ribose 1-phosphate (R01863, EC 2.4.2.1). Catalysed by purine-nucleoside phosphorylase: SEEH1578_21425; purine-nucleoside phosphorylase: deoD (SEEH1578_08890); purine-nucleoside/S-methyl-5'-thioadenosine phosphorylase / adenosine deaminase: SEEH1578_22345; purine/pyrimidine-nucleoside phosphorylase: SEEH1578_11375.
6) Hypoxanthine <=> Xanthine. Reaction R01768 or R01769. No gene is listed for this step.
7) Xanthine <=> Urate. Reaction R02103 or R02107. No gene is listed for this step.

[GABA (gamma-Aminobutyrate) shunt (module M00027, partly present)]
1) L-Glutamate <=> 4-Aminobutanoate. Reaction R00261. No gene is listed for this step.
2) 4-Aminobutanoate <=> Succinate semialdehyde. 4-Aminobutanoate + 2-Oxoglutarate <=> Succinate semialdehyde + L-Glutamate (R01648, EC 2.6.1.19). Catalysed by 4-aminobutyrate aminotransferase / (S)-3-amino-2-methylpropionate transaminase / 5-aminovalerate transaminase: SEEH1578_22770.
3) Succinate semialdehyde <=> Succinate. Succinate semialdehyde + NAD+ + H2O <=> Succinate + NADH + H+ (R00713, EC 1.2.1.16, 1.2.1.24). Catalysed by succinate-semialdehyde dehydrogenase / glutarate-semialdehyde dehydrogenase: SEEH1578_08655, gabD; succinate-semialdehyde dehydrogenase: SEEH1578_16840. Alternatively: Succinate semialdehyde + NADP+ + H2O <=> Succinate + NADPH + H+ (R00714, EC 1.2.1.16, 1.2.1.79). Catalysed by succinate-semialdehyde dehydrogenase / glutarate-semialdehyde dehydrogenase: SEEH1578_08655, gabD; succinate-semialdehyde dehydrogenase: SEEH1578_16840.

[C1-unit interconversion, prokaryotes (module M00140, partly present)]
1) Tetrahydrofolate <=> 5,10-Methylenetetrahydrofolate. 5,10-Methylenetetrahydrofolate + Glycine + H2O <=> Tetrahydrofolate + L-Serine (R00945, EC 2.1.2.1). Catalysed by glycine hydroxymethyltransferase: glyA (SEEH1578_22095).
2) 5,10-Methylenetetrahydrofolate <=> 5,10-Methenyltetrahydrofolate. 5,10-Methylenetetrahydrofolate + NADP+ <=> 5,10-Methenyltetrahydrofolate + NADPH (R01220, EC 1.5.1.5). Catalysed by methylenetetrahydrofolate dehydrogenase (NADP+) / methenyltetrahydrofolate cyclohydrolase: SEEH1578_12145.
3) 5,10-Methenyltetrahydrofolate <=> 10-Formyltetrahydrofolate. 5,10-Methenyltetrahydrofolate + H2O <=> 10-Formyltetrahydrofolate + H+ (R01655, EC 3.5.4.9). Catalysed by methylenetetrahydrofolate dehydrogenase (NADP+) / methenyltetrahydrofolate cyclohydrolase: SEEH1578_12145.
4) 10-Formyltetrahydrofolate <=> Tetrahydrofolate. Reaction R00943. No gene is listed for this step.

[Histidine degradation, histidine => N-formiminoglutamate => glutamate (module M00045, partly present)]
1) L-Histidine <=> Urocanate. L-Histidine <=> Urocanate + Ammonia (R01168, EC 4.3.1.3). Catalysed by histidine ammonia-lyase: SEEH1578_13350.
2) Urocanate <=> 4-Imidazolone-5-propanoate. 4-Imidazolone-5-propanoate <=> Urocanate + H2O (R02914, EC 4.2.1.49). Catalysed by urocanate hydratase: SEEH1578_13345.
3) 4-Imidazolone-5-propanoate <=> N-Formimino-L-glutamate. Reaction R02288. No gene is listed for this step.
4) N-Formimino-L-glutamate <=> N-Formyl-L-glutamate. Reaction R02286. No gene is listed for this step.
5) N-Formyl-L-glutamate <=> L-Glutamate. Reaction R00525. No gene is listed for this step.
  Alternative to steps 4-5: N-Formimino-L-glutamate <=> L-Glutamate. N-Formimino-L-glutamate + H2O <=> L-Glutamate + Formamide (R02285, EC 3.5.3.8). Catalysed by formiminoglutamase: SEEH1578_13335.

[Isoleucine biosynthesis, pyruvate => 2-oxobutanoate (module M00535, partly present)]
1) Pyruvate <=> (R)-2-Methylmalate. Reaction R07399. No gene is listed for this step.
2) (R)-2-Methylmalate <=> 2-Methylmaleate. (R)-2-Methylmalate <=> 2-Methylmaleate + H2O (R03896, EC 4.2.1.35). Catalysed by 3-isopropylmalate/(R)-2-methylmalate dehydratase large subunit: SEEH1578_09585, SEEH1578_11055; 3-isopropylmalate/(R)-2-methylmalate dehydratase small subunit: leuD, SEEH1578_11060.
3) 2-Methylmaleate <=> D-erythro-3-Methylmalate. 2-Methylmaleate + H2O <=> D-erythro-3-Methylmalate (R03898, EC 4.2.1.35). Catalysed by 3-isopropylmalate/(R)-2-methylmalate dehydratase large subunit: SEEH1578_09585, SEEH1578_11055; 3-isopropylmalate/(R)-2-methylmalate dehydratase small subunit: leuD, SEEH1578_11060.
4) D-erythro-3-Methylmalate <=> 2-Oxobutanoate. 2-Oxobutanoate + CO2 + NADH + H+ <=> D-erythro-3-Methylmalate + NAD+ (R00994, EC 1.1.1.85). Catalysed by 3-isopropylmalate dehydrogenase: SEEH1578_09590.

[Cysteine biosynthesis, methionine => cysteine (module M00609, partly present)]
1) L-Methionine <=> S-Adenosyl-L-methionine. Orthophosphate + Diphosphate + S-Adenosyl-L-methionine <=> ATP + L-Methionine + H2O (R00177, EC 2.5.1.6). Catalysed by S-adenosylmethionine synthetase: SEEH1578_01575.
2) S-Adenosyl-L-methionine <=> S-Adenosyl-L-homocysteine. Reaction R10404. No gene is listed for this step.
3) S-Adenosyl-L-homocysteine <=> S-Ribosyl-L-homocysteine. S-Adenosyl-L-homocysteine + H2O <=> S-Ribosyl-L-homocysteine + Adenine (R00194, EC 3.2.2.9). Catalysed by adenosylhomocysteine nucleosidase: SEEH1578_10155.
4) S-Ribosyl-L-homocysteine <=> L-Homocysteine. S-Ribosyl-L-homocysteine <=> (S)-4,5-Dihydroxypentane-2,3-dione + L-Homocysteine (R01291, EC 4.4.1.21). Catalysed by S-ribosylhomocysteine lyase: SEEH1578_22900.
5) L-Homocysteine <=> L-Cystathionine. Reaction R10305. No gene is listed for this step.
6) L-Cystathionine <=> L-Cysteine. Reaction R01001. No gene is listed for this step.

[Guanine ribonucleotide degradation, GMP => Urate (module M00959, partly present)]
1) GMP <=> Guanosine. GMP + H2O <=> Guanosine + Orthophosphate (R01227, EC 3.1.3.5, 3.1.3.-). Catalysed by 5'-nucleotidase: SEEH1578_12805; 5'/3'-nucleotidase: surE; 5'-nucleotidase / UDP-sugar diphosphatase: ushA; GMP/IMP 5'-nucleotidase: SEEH1578_03560.
2) Guanosine <=> Guanine. Guanosine + Orthophosphate <=> Guanine + alpha-D-Ribose 1-phosphate (R02147, EC 2.4.2.1). Catalysed by purine-nucleoside phosphorylase: SEEH1578_21425; purine-nucleoside phosphorylase: deoD; purine-nucleoside/S-methyl-5'-thioadenosine phosphorylase / adenosine deaminase: SEEH1578_22345; purine/pyrimidine-nucleoside phosphorylase: SEEH1578_11375.
3) Guanine <=> Xanthine. Reaction R01676. No gene is listed for this step.
4) Xanthine <=> Urate. Reaction R02103 or R02107. No gene is listed for this step.

[GDP-DDmanHep biosynthesis, sedoheptulose-7P => GDP-DDmanHep (module M01028, partly present)]
1) Sedoheptulose 7-phosphate <=> D-glycero-alpha-D-manno-Heptose 7-phosphate (R09769, EC 5.3.1.28). Catalysed by D-sedoheptulose 7-phosphate isomerase: gmhA.
2) D-glycero-alpha-D-manno-Heptose 7-phosphate <=> D-glycero-alpha-D-manno-Heptose 1,7-bisphosphate. Reaction R09770. No gene is listed for this step.
3) D-glycero-alpha-D-manno-Heptose 1,7-bisphosphate <=> D-glycero-alpha-D-manno-Heptose 1-phosphate. D-glycero-alpha-D-manno-Heptose 1,7-bisphosphate + H2O <=> D-glycero-alpha-D-manno-Heptose 1-phosphate + Orthophosphate (R09771, EC 3.1.3.83). Catalysed by D-glycero-D-manno-heptose 1,7-bisphosphate phosphatase: SEEH1578_10360.
4) D-glycero-alpha-D-manno-Heptose 1-phosphate <=> GDP-D-glycero-alpha-D-manno-heptose. Reaction R09772. No gene is listed for this step.

[Further reactions]
  3-Oxopropanoate <=> 3-Hydroxypropanoate. 3-Hydroxypropanoate + NADP+ <=> 3-Oxopropanoate + NADPH + H+ (R09289, EC 1.1.1.-). Catalysed by 3-hydroxy acid dehydrogenase / malonic semialdehyde reductase: SEEH1578_16775.
  3-Hydroxypropionyl-CoA <=> Propenoyl-CoA. 3-Hydroxypropionyl-CoA <=> Propenoyl-CoA + H2O (R03045, EC 4.2.1.17). Catalysed by 3-hydroxyacyl-CoA dehydrogenase / enoyl-CoA hydratase / 3-hydroxybutyryl-CoA epimerase: fadJ; 3-hydroxyacyl-CoA dehydrogenase / enoyl-CoA hydratase / 3-hydroxybutyryl-CoA epimerase / enoyl-CoA isomerase: fadB.
  Propenoyl-CoA <=> Propanoyl-CoA. Propanoyl-CoA + NADP+ <=> Propenoyl-CoA + NADPH + H+ (R00919, EC 1.3.1.-). Catalysed by acrylyl-CoA reductase (NADPH): SEEH1578_02980.
  3-Methylfumaryl-CoA <=> (3S)-Citramalyl-CoA. 3-Methylfumaryl-CoA + H2O <=> (3S)-Citramalyl-CoA (R09282, EC 4.2.1.153). Catalysed by 3-methylfumaryl-CoA hydratase: SEEH1578_13675.
  (3S)-Citramalyl-CoA <=> Acetyl-CoA + Pyruvate (R00237, EC 4.1.3.25). Catalysed by (S)-citramalyl-CoA lyase: SEEH1578_01725.
  Acetaldehyde <=> Acetyl-CoA. Acetaldehyde + CoA + NAD+ <=> Acetyl-CoA + NADH + H+ (R00228, EC 1.2.1.10). Catalysed by aldehyde dehydrogenase: SEEH1578_21635; acetaldehyde dehydrogenase / alcohol dehydrogenase: SEEH1578_18010.
  Propanal <=> Propanoyl-CoA. Propanal + NAD+ + CoA <=> Propanoyl-CoA + NADH + H+ (R09097, EC 1.2.1.87). Catalysed by propionaldehyde dehydrogenase: SEEH1578_19535.
  3-Oxo-OPC8-CoA <=> OPC6-CoA. OPC6-CoA + Acetyl-CoA <=> CoA + 3-Oxo-OPC8-CoA (R07891, EC 2.3.1.16). Catalysed by acetyl-CoA acyltransferase: fadA, fadI.
  3-Oxo-OPC6-CoA <=> OPC4-CoA. OPC4-CoA + Acetyl-CoA <=> CoA + 3-Oxo-OPC6-CoA (R07895, EC 2.3.1.16). Catalysed by acetyl-CoA acyltransferase: fadA, fadI.
  3-Oxo-OPC4-CoA <=> (+)-7-Isojasmonic acid CoA. (+)-7-Isojasmonic acid CoA + Acetyl-CoA <=> CoA + 3-Oxo-OPC4-CoA (R07899, EC 2.3.1.16). Catalysed by acetyl-CoA acyltransferase: fadA, fadI.
  2-Oxoglutarate <=> L-Glutamate. L-Glutamate + NADP+ + H2O <=> 2-Oxoglutarate + Ammonia + NADPH + H+ (R00248, EC 1.4.1.13, 1.4.1.3, 1.4.1.4). Catalysed by glutamate dehydrogenase (NAD(P)+): SEEH1578_18235; glutamate dehydrogenase (NADP+): SEEH1578_15725; glutamate synthase (NADPH) large chain: gltB (SEEH1578_02755); glutamate synthase (NADPH) small chain: gltD (SEEH1578_02760).
  5'-Methylthioadenosine <=> 5-Methylthio-D-ribose. 5'-Methylthioadenosine + H2O <=> Adenine + 5-Methylthio-D-ribose (R01401, EC 3.2.2.9). Catalysed by adenosylhomocysteine nucleosidase: SEEH1578_10155.
  5'-Methylthioadenosine <=> S-Methyl-5-thio-D-ribose 1-phosphate. 5'-Methylthioadenosine + Orthophosphate <=> Adenine + S-Methyl-5-thio-D-ribose 1-phosphate (R01402, EC 2.4.2.28). Catalysed by purine-nucleoside/S-methyl-5'-thioadenosine phosphorylase / adenosine deaminase: SEEH1578_22345.
  4-Methylthio-2-oxobutanoic acid <=> L-Methionine. 4-Methylthio-2-oxobutanoic acid + L-Glutamate <=> L-Methionine + 2-Oxoglutarate (R07396, EC 2.6.1.57). Catalysed by aromatic-amino-acid transaminase: SEEH1578_07410.
  trans-Anhydromevalonate 5-phosphate <=> Isopentenyl phosphate. trans-Anhydromevalonate 5-phosphate <=> Isopentenyl phosphate + CO2 (R12895, EC 4.1.1.126). Catalysed by flavin prenyltransferase: SEEH1578_21055, SEEH1578_23415.
  L-Lysine <=> D-Lysine (R00460, EC 5.1.1.10). Catalysed by amino-acid racemase: SEEH1578_01130.
  2-Oxoadipate <=> (R)-2-Hydroxyglutarate. 2-Oxoadipate + Oxygen <=> (R)-2-Hydroxyglutarate + CO2 (R13011, EC 1.13.11.93). Catalysed by 2-oxoadipate dioxygenase/decarboxylase: SEEH1578_17365.
  (R)-2-Hydroxyglutarate <=> 2-Oxoglutarate (R13036, EC 1.1.-.-). Catalysed by (R)-2-hydroxyglutarate dehydrogenase: SEEH1578_16050.
  Hydroxypyruvate <=> D-Glycerate. D-Glycerate + NAD+ <=> Hydroxypyruvate + NADH + H+ (R01388, EC 1.1.1.81). Catalysed by glyoxylate/hydroxypyruvate/2-ketogluconate reductase: SEEH1578_04315; glyoxylate/hydroxypyruvate reductase: ghrA (SEEH1578_14905).
  D-Glycerate <=> 2-Phospho-D-glycerate. D-Glycerate + ATP <=> 2-Phospho-D-glycerate + ADP (R08572, EC 2.7.1.165). Catalysed by glycerate 2-kinase: SEEH1578_00855, SEEH1578_02380, SEEH1578_12060.
  2-Phosphoglycolate <=> Glycolate. 2-Phosphoglycolate + H2O <=> Glycolate + Orthophosphate (R01334, EC 3.1.3.18). Catalysed by phosphoglycolate phosphatase: SEEH1578_03490.
  Hydroxypyruvate <=> D-Glycerate. D-Glycerate + NADP+ <=> Hydroxypyruvate + NADPH + H+ (R01392, EC 1.1.1.79, 1.1.1.81). Catalysed by glyoxylate/hydroxypyruvate/2-ketogluconate reductase: SEEH1578_04315; glyoxylate/hydroxypyruvate reductase: ghrA.
  Uridine <=> alpha-D-Ribose 1-phosphate. Uridine + Orthophosphate <=> Uracil + alpha-D-Ribose 1-phosphate (R01876, EC 2.4.2.2, 2.4.2.3). Catalysed by uridine phosphorylase: SEEH1578_05925; purine/pyrimidine-nucleoside phosphorylase: SEEH1578_11375.
  D-Ribulose 1-phosphate <=> Glycerone phosphate. D-Ribulose 1-phosphate <=> Glycerone phosphate + Glycolaldehyde (R12696, EC 4.1.2.17). Catalysed by L-fuculose-phosphate aldolase: SEEH1578_00925.
  D-Xylulose <=> D-Xylulose 5-phosphate. ATP + D-Xylulose <=> ADP + D-Xylulose 5-phosphate (R01639, EC 2.7.1.17). Catalysed by xylulokinase: SEEH1578_04385.
  5-Carboxy-2-pentenoyl-CoA <=> (3S)-3-Hydroxyadipyl-CoA. 5-Carboxy-2-pentenoyl-CoA + H2O <=> (3S)-3-Hydroxyadipyl-CoA (R06942, EC 4.2.1.17). Catalysed by 3-hydroxyacyl-CoA dehydrogenase / enoyl-CoA hydratase / 3-hydroxybutyryl-CoA epimerase: fadJ; 3-hydroxyacyl-CoA dehydrogenase / enoyl-CoA hydratase / 3-hydroxybutyryl-CoA epimerase / enoyl-CoA isomerase: fadB.
  (3S)-3-Hydroxyadipyl-CoA <=> 3-Oxoadipyl-CoA. (3S)-3-Hydroxyadipyl-CoA + NAD+ <=> 3-Oxoadipyl-CoA + NADH + H+ (R06941, EC 1.1.1.35). Catalysed by 3-hydroxyacyl-CoA dehydrogenase / enoyl-CoA hydratase / 3-hydroxybutyryl-CoA epimerase: fadJ; 3-hydroxyacyl-CoA dehydrogenase / enoyl-CoA hydratase / 3-hydroxybutyryl-CoA epimerase / enoyl-CoA isomerase: fadB.
  3-Oxoadipyl-CoA <=> Succinyl-CoA. Succinyl-CoA + Acetyl-CoA <=> CoA + 3-Oxoadipyl-CoA (R00829, EC 2.3.1.16). Catalysed by acetyl-CoA acyltransferase: fadA, fadI.
  Coproporphyrin III <=> Fe-coproporphyrin III. Fe-coproporphyrin III + 2 H+ <=> Coproporphyrin III + Fe2+ (R11329, EC 4.99.1.9). Catalysed by protoporphyrin/coproporphyrin ferrochelatase: hemH.
  L-Leucine <=> 4-Methyl-2-oxopentanoate. L-Leucine + 2-Oxoglutarate <=> 4-Methyl-2-oxopentanoate + L-Glutamate (R01090, EC 2.6.1.42). Catalysed by branched-chain amino acid aminotransferase: SEEH1578_05630.
  3-Methylbutanoyl-CoA <=> 3-Methylcrotonyl-CoA. 3-Methylbutanoyl-CoA + FAD <=> 3-Methylcrotonyl-CoA + FADH2 (R04095, EC 1.3.8.7). Catalysed by acyl-CoA dehydrogenase: SEEH1578_13680.
  Oxaloacetate <=> L-Aspartate. L-Aspartate + 2-Oxoglutarate <=> Oxaloacetate + L-Glutamate (R00355, EC 2.6.1.1). Catalysed by aspartate aminotransferase: SEEH1578_14190.
  Pyruvate <=> L-Alanine. L-Alanine + 2-Oxoglutarate <=> Pyruvate + L-Glutamate (R00258, EC 2.6.1.2). Catalysed by alanine-synthesizing transaminase: SEEH1578_20925.
  N-Acetyl-L-citrulline <=> L-Citrulline. N-Acetyl-L-citrulline + H2O <=> Acetate + L-Citrulline (R09107, EC 3.5.1.16). Catalysed by acetylornithine deacetylase: SEEH1578_06845.
  Anthraniloyl-CoA <=> 2-Methylquinolin-4-ol. Anthraniloyl-CoA + 2 Malonyl-CoA <=> 2-Methylquinolin-4-ol + 3 CO2 + 3 CoA (R12049, EC 2.3.1.-). Catalysed by acyl carrier protein: SEEH1578_15215, SEEH1578_23215.
  Indoleglycerol phosphate <=> Indole. Indoleglycerol phosphate <=> Indole + D-Glyceraldehyde 3-phosphate (R02340, EC 4.2.1.20). Catalysed by tryptophan synthase alpha chain: trpA; tryptophan synthase beta chain: SEEH1578_17900.
  Acetate <=> Acetyl-CoA. ATP + Acetate + CoA <=> AMP + Diphosphate + Acetyl-CoA (R00235, EC 6.2.1.1). Catalysed by acetyl-CoA synthetase: SEEH1578_07545.
  CO2 <=> Formate. CO2 + Hydrogen <=> Formate (R12754, EC 1.17.98.5). Catalysed by formate dehydrogenase (hydrogenase) / hydrogen-dependent carbon dioxide reductase: SEEH1578_07595, SEEH1578_07600.
  5,10-Methylenetetrahydrofolate <=> 5-Methyltetrahydrofolate. 5-Methyltetrahydrofolate + NAD+ <=> 5,10-Methylenetetrahydrofolate + NADH + H+ (R07168, EC 1.5.1.54). Catalysed by methylenetetrahydrofolate reductase (NADH): metF (SEEH1578_06805).
  Thiamin monophosphate <=> Thiamine. Thiamin monophosphate + H2O <=> Thiamine + Orthophosphate (R02135, EC 3.1.3.100). Catalysed by ribosome biogenesis GTPase / thiamine phosphate phosphatase: SEEH1578_07930.
  Uracil <=> 5,6-Dihydrouracil. 5,6-Dihydrouracil + NAD+ <=> Uracil + NADH + H+ (R00977, EC 1.3.1.1). Catalysed by dihydropyrimidine dehydrogenase (NAD+) subunit PreT: SEEH1578_20205; dihydropyrimidine dehydrogenase (NAD+) subunit PreA: SEEH1578_20210.
  Thymine <=> (R)-5,6-Dihydrothymine. (R)-5,6-Dihydrothymine + NAD+ <=> Thymine + NADH + H+ (R11026, EC 1.3.1.1). Catalysed by dihydropyrimidine dehydrogenase (NAD+) subunit PreT: SEEH1578_20205; dihydropyrimidine dehydrogenase (NAD+) subunit PreA: SEEH1578_20210.
  5-Hydroxyisourate <=> 5-Hydroxy-2-oxo-4-ureido-2,5-dihydro-1H-imidazole-5-carboxylate. 5-Hydroxyisourate + H2O <=> 5-Hydroxy-2-oxo-4-ureido-2,5-dihydro-1H-imidazole-5-carboxylate (R06601, EC 3.5.2.17). Catalysed by 5-hydroxyisourate hydrolase: SEEH1578_14710.
  (S)-Allantoin <=> Allantoate. (S)-Allantoin + H2O <=> Allantoate (R02425, EC 3.5.2.5). Catalysed by allantoinase: SEEH1578_12050.
  L-Threonine <=> 2-Oxobutanoate. L-Threonine <=> 2-Oxobutanoate + Ammonia (R00996, EC 4.3.1.19). Catalysed by threonine dehydratase: SEEH1578_02365, SEEH1578_05640.
  7,8-Dihydroneopterin 3'-triphosphate <=> 6-Pyruvoyltetrahydropterin. 7,8-Dihydroneopterin 3'-triphosphate <=> 6-Pyruvoyltetrahydropterin + Triphosphate (R04286, EC 4.2.3.12). Catalysed by 6-pyruvoyltetrahydropterin/6-carboxytetrahydropterin synthase: SEEH1578_00750.
  N-Acetyl-D-mannosamine <=> N-Acetyl-D-mannosamine 6-phosphate. ATP + N-Acetyl-D-mannosamine <=> ADP + N-Acetyl-D-mannosamine 6-phosphate (R02705, EC 2.7.1.60). Catalysed by N-acylmannosamine kinase: SEEH1578_02785.
  Ammonia <=> L-Glutamine. ATP + L-Glutamate + Ammonia <=> ADP + Orthophosphate + L-Glutamine (R00253, EC 6.3.1.2). Catalysed by glutamine synthetase: glnA (SEEH1578_06085).
  (2R)-3-Sulfolactate <=> 3-Sulfopyruvate. (2R)-3-Sulfolactate + NAD+ <=> 3-Sulfopyruvate + NADH + H+ (R07136, EC 1.1.1.37). Catalysed by malate dehydrogenase: SEEH1578_02895.
  4-Maleylacetoacetate <=> 4-Fumarylacetoacetate (R03181, EC 5.2.1.2). Catalysed by maleylacetoacetate isomerase: SEEH1578_20155.
  O-Phospho-L-homoserine <=> L-Threonine. O-Phospho-L-homoserine + H2O <=> L-Threonine + Orthophosphate (R01466, EC 4.2.3.1). Catalysed by threonine synthase: SEEH1578_09050.
  Reduced FMN <=> FMN. Reduced FMN + NAD+ <=> FMN + NADH + H+ (R05705, EC 1.5.1.36, 1.5.1.41). Catalysed by flavin reductase (NADH): hpaC (SEEH1578_14715); NAD(P)H-flavin reductase: fre (SEEH1578_05980).
  1-Dephospho-KDO2-lipid A <=> 1-PEtN-KDO2-lipid A. Phosphatidylethanolamine + 1-Dephospho-KDO2-lipid A <=> Diacylglycerol + 1-PEtN-KDO2-lipid A (R12202, EC 2.7.8.43). Catalysed by lipid A ethanolaminephosphotransferase: SEEH1578_07645.
  4'-Dephosphorylated 1-PEtN-KDO-lipid A <=> H. pylori KDO-lipid A. 4'-Dephosphorylated 1-PEtN-KDO-lipid A + H2O <=> H. pylori KDO-lipid A + (R)-3-(Tetradecanoyloxy)hexadecanoic acid (R12204, EC 3.1.1.-). Catalysed by lipid A 3-O-deacylase: SEEH1578_15870.
  L-Serine <=> Pyruvate. L-Serine <=> Pyruvate + Ammonia (R00220, EC 4.3.1.17, 4.3.1.19). Catalysed by L-serine dehydratase: SEEH1578_00910, SEEH1578_02345, SEEH1578_18390, SEEH1578_20255; threonine dehydratase: SEEH1578_02365, SEEH1578_05640.
  8-Amino-7-(carboxyamino)nonanoate <=> Dethiobiotin. 8-Amino-7-(carboxyamino)nonanoate + ATP <=> Dethiobiotin + ADP + Orthophosphate (R12934, EC 6.3.3.3). Catalysed by dethiobiotin synthetase: bioD, SEEH1578_16665.
  Decaprenol phosphate + UDP-N-acetyl-D-glucosamine <=> GlcNAc-pyrophosphoryldecaprenol. UDP-N-acetyl-D-glucosamine + Decaprenol phosphate <=> UMP + GlcNAc-pyrophosphoryldecaprenol (R12075, EC 2.7.8.35). Catalysed by UDP-GlcNAc:undecaprenyl-phosphate/decaprenyl-phosphate GlcNAc-1-phosphate transferase: SEEH1578_05705.
  S-Adenosyl-L-methionine <=> S-Adenosyl-L-homocysteine. S-Adenosyl-L-methionine + DNA cytosine <=> S-Adenosyl-L-homocysteine + 5-Methylcytosine in DNA (R04858, EC 2.1.1.37). Catalysed by DNA (cytosine-5)-methyltransferase 1: SEEH1578_00440, SEEH1578_19230.
  1D-myo-Inositol 3-phosphate <=> myo-Inositol. 1D-myo-Inositol 3-phosphate + H2O <=> myo-Inositol + Orthophosphate (R01187, EC 3.1.3.25). Catalysed by myo-inositol-1(or 4)-monophosphatase: SEEH1578_22050.
  gamma-L-Glutamylputrescine <=> gamma-Glutamyl-gamma-aminobutyraldehyde. gamma-L-Glutamylputrescine + H2O + Oxygen <=> gamma-Glutamyl-gamma-aminobutyraldehyde + Ammonia + Hydrogen peroxide (R07415, EC 1.4.3.-). Catalysed by gamma-glutamylputrescine oxidase: SEEH1578_01770.
  6-Phospho-D-gluconate <=> 2-Dehydro-3-deoxy-6-phospho-D-gluconate. 6-Phospho-D-gluconate <=> 2-Dehydro-3-deoxy-6-phospho-D-gluconate + H2O (R02036, EC 4.2.1.12). Catalysed by phosphogluconate dehydratase: SEEH1578_18735.
  (S)-Malate <=> Pyruvate + CO2. (S)-Malate + NADP+ <=> Pyruvate + CO2 + NADPH + H+ (R00216, EC 1.1.1.40). Catalysed by malate dehydrogenase (oxaloacetate-decarboxylating)(NADP+): SEEH1578_21675.
  sn-Glycerol 3-phosphate <=> 1-Acyl-sn-glycerol 3-phosphate. sn-Glycerol 3-phosphate + Acyl-CoA <=> 1-Acyl-sn-glycerol 3-phosphate + CoA (R00851, EC 2.3.1.15). Catalysed by glycerol-3-phosphate O-acyltransferase: SEEH1578_07345.
  1-Acyl-sn-glycerol 3-phosphate <=> Phosphatidate. Phosphatidate + CoA <=> 1-Acyl-sn-glycerol 3-phosphate + Acyl-CoA (R02241, EC 2.3.1.51). Catalysed by 1-acyl-sn-glycerol-3-phosphate acyltransferase: SEEH1578_02010.
  (S)-1-Pyrroline-5-carboxylate <=> L-Proline. L-Proline + NAD+ <=> (S)-1-Pyrroline-5-carboxylate + NADH + H+ (R01248, EC 1.5.1.2). Catalysed by pyrroline-5-carboxylate reductase: SEEH1578_11350.
  1,6-Anhydro-N-acetyl-beta-muramate <=> N-Acetylmuramic acid 6-phosphate. ATP + 1,6-Anhydro-N-acetyl-beta-muramate + H2O <=> ADP + N-Acetylmuramic acid 6-phosphate (R12755, EC 2.7.1.170). Catalysed by anhydro-N-acetylmuramic acid kinase: anmK (SEEH1578_16460).
  Prephenate <=> L-Arogenate. Oxaloacetate + L-Arogenate <=> L-Aspartate + Prephenate (R01731, EC 2.6.1.57). Catalysed by aromatic-amino-acid transaminase: SEEH1578_07410.
  Pectin <=> Pectate. Pectin + n H2O <=> n Methanol + Pectate (R02362, EC 3.1.1.11). Catalysed by pectinesterase: SEEH1578_13320.
  L-Ornithine <=> D-Ornithine (R00672, EC 5.1.1.10, 5.1.1.12). Catalysed by ornithine racemase: SEEH1578_21065; amino-acid racemase: SEEH1578_01130.
  L-Arogenate <=> L-Phenylalanine. L-Arogenate <=> L-Phenylalanine + H2O + CO2 (R00691, EC 4.2.1.51). Catalysed by chorismate mutase / prephenate dehydratase: pheA.
  N-Acetyl-D-glucosamine <=> N-Acetyl-D-glucosamine 6-phosphate. ATP + N-Acetyl-D-glucosamine <=> ADP + N-Acetyl-D-glucosamine 6-phosphate (R01201, EC 2.7.1.59). Catalysed by N-acetylglucosamine kinase: SEEH1578_15335.
  L-Ornithine <=> Putrescine. L-Ornithine <=> Putrescine + CO2 (R00670, EC 4.1.1.17). Catalysed by ornithine decarboxylase: SEEH1578_01695, SEEH1578_12905.
  UDP-alpha-D-galactose <=> UDP-alpha-D-galactofuranose (R00505, EC 5.4.99.9). Catalysed by UDP-galactopyranose mutase: SEEH1578_13000.
